One subsystem of bin_016 (David-Lee86/min-com-choc), a genome-scale metabolic model of an organism or community that the file does not name: 3 reactions and 4 genes.

- acetyl-CoA + a [carboxyl-carrier protein dimer]-N6-carboxybiotinyl-L-lysine → malonyl-CoA + a [biotin carboxyl-carrier-protein dimer]-N6-biotinyl-L-lysine in the cytosol. RXN0-5055, encoded by (bin_016_contig53_43630_44166_+) or (bin_016_contig53_44228_44389_+) or (bin_016_contig53_42837_43637_+).
- malonyl-CoA + a soluble [acyl-carrier protein] → coenzyme A + a malonyl-[acp] in the cytosol. malonyl-ACP:[acyl-carrier-protein] transferase, no gene assigned.
- acetyl-CoA + a malonyl-[acp] + H+ → an acetoacetyl-[acp] + coenzyme A + CO2 in the cytosol. beta-ketoacyl-ACP synthase (2), encoded by bin_016_contig53_40158_41135_+.

Genes: bin_016_contig53_43630_44166_+, bin_016_contig53_44228_44389_+, bin_016_contig53_42837_43637_+, bin_016_contig53_40158_41135_+

Subsystem: fatty acid biosynthesis initiation I